One subsystem of Path2Models BMID000000140782, a genome-scale metabolic model of Halomonas elongata (strain ATCC 33173 / DSM 2581 / NBRC 15536 / NCIMB 2198 / 1H9): 4 reactions and 7 genes.
The model assigns no subsystems; reactions are grouped by the KEGG pathway of their KEGG reaction, so a group may be only a fragment of its pathway. Arrows are two-way because the pipeline did not curate directions.

1. L-Phenylalanine:2-oxoglutarate aminotransferase, EC 2.6.1.1, 2.6.1.24, 2.6.1.42, 2.6.1.5, 2.6.1.57, 2.6.1.58, 2.6.1.60, 2.6.1.7, 2.6.1.9
   2-oxoglutarate + L-phenylalanine ⇌ keto-phenylpyruvate + L-glutamate  (intracellular)
   Genes: HELO_RS06840 or HELO_RS07290 or hisC or MetaCyc_GJEE_1297_MONOMER or MetaCyc_GJEE_1049_MONOMER or MetaCyc_GJEE_1815_MONOMER or MetaCyc_GJEE_3200_MONOMER
   KEGG R00694

2. L-phenylalanine:pyruvate aminotransferase, EC 2.6.1.58
   pyruvate + L-phenylalanine ⇌ keto-phenylpyruvate + L-alanine zwitterion  (intracellular)
   Genes: HELO_RS06840 or HELO_RS07290 or hisC
   KEGG R00692

3. (S)-2-Amino-6-oxohexanoate hydro-lyase (spontaneous), EC 1.4.1.18
   H(+) + H2O + L-1-piperideine-6-carboxylate ⇌ allysine zwitterion  (intracellular)
   KEGG R02317

4. L-Lysine:NAD+ 6-oxidoreductase (deaminating), EC 1.4.1.18
   H2O + L-lysinium(1+) + NAD(+) ⇌ H(+) + NADH(2-) + NH4(+) + allysine zwitterion  (intracellular)
   KEGG R00446

Subsystem: Tropane, piperidine and pyridine alkaloid biosynthesis